Cofactor and Prosthetic Group Metabolism in an organism or community that the file does not name
Subsystem of SRR9221990.asm1 (Gibbons-Lab/2021_microbiome_course_data), a genome-scale metabolic model of an organism or community that the file does not name. It holds 10 reactions and 13 genes.
The model file names no subsystems; reactions are grouped by the subsystem or pathway that their identifiers have in BiGG, VMH, KEGG or MetaCyc, so a group may be only a fragment of its pathway.

- H2O + Thiamin → 4-Amino-5-hydroxymethyl-2-methylpyrimidine + 4-Methyl-5-(2-hydroxyethyl)-thiazole + H+ in the cytosol. Aminopyrimidine aminohydrolase, no gene assigned.
- 4-(cytidine 5'-diphospho)-2-C-methyl-D-erythritol + ATP → 2-phospho-4-(cytidine 5'-diphospho)-2-C-methyl-D-erythritol + ADP + H+ in the cytosol. 4-(cytidine 5'-diphospho)-2-C-methyl-D-erythritol kinase, encoded by k141_167_2.
- ATP + Dephospho-CoA → ADP + CoA + H+ in the cytosol. Dephospho-CoA kinase, encoded by k141_215_22.
- ATP + GTP → AMP + Guanosine 3'-diphosphate 5'-triphosphate + H+ in the cytosol. ATP:GTP 3'-diphosphotransferase (EC 2.7.6.5), encoded by k141_200_6 or k141_62_69.
- ATP + R Mevalonate → R 5 Phosphomevalonate + ADP + H+ in the cytosol. Mevalonate kinase (atp), encoded by k141_256_14.
- ATP + NAD+ → ADP + NADP+ + H+ in the cytosol. NAD kinase, encoded by k141_62_68.
- D-4'-Phosphopantothenate + CTP + L-Cysteine → N-((R)-4-Phosphopantothenoyl)-L-cysteine + CMP + Diphosphate + H+ in the cytosol. Phosphopantothenate-cysteine ligase, encoded by k141_118_33.
- Hydrogen peroxide + Reduced thioredoxin → 2 H2O + Oxidized thioredoxin in the cytosol. Hydrogen peroxide reductase (thioredoxin) (EC 1.11.1.15, 1.11.1.16), encoded by k141_129_6 or k141_39_8 or (k141_103_9 and k141_129_6) or (k141_103_9 and k141_39_8).
- ATP + L-Cysteine + 1-deoxy-D-xylulose 5-phosphate + L-Tyrosine → 4-Hydroxy-benzyl alcohol + 4-Methyl-5-(2-phosphoethyl)-thiazole + L-Alanine + AMP + CO2 + H2O + Diphosphate + H+ in the cytosol. Thiazole phosphate synthesis, encoded by k141_118_129 or k141_118_89.
- ATP + Thiamin → AMP + Thiamine diphosphate + H+ in the cytosol. Thiamine diphosphokinase, encoded by k141_118_25.